Nucleotide sugar metabolism in Salmonella enterica subsp enterica serovar Enteritidis str 53 407
Subsystem of AGORA2 Salmonella enterica subsp enterica serovar Enteritidis str 53 407, a genome-scale metabolic model of Salmonella enterica subsp enterica serovar Enteritidis str 53 407, version 2.01. It holds 6 reactions and 16 genes.

1. GTP:alpha-D-glucose-1-phosphate guanylyltransferase
   D-Glucose 1-phosphate + GTP + proton → GDP-glucose + Diphosphate  (cytosol)
   Genes: SEEE3407_RS37105 or WP_000011576.1

2. CDP-3,6-dideoxy-D-glucose 2-epimerase
   CDP-3,6-dideoxy-D-glucose ⇌ CDP-3,6-dideoxy-D-mannose  (cytosol)
   Genes: WP_000866685.1 or SEEE3407_RS24820

3. ADP:glucose-1-phosphate adenylyltransferase
   ADP + D-Glucose 1-phosphate + proton ⇌ ADP alpha-D-glucoside(2-) + hydrogenphosphate  (cytosol)
   Genes: WP_001092251.1

4. Glucose-1-Phosphate Thymidylyltransferase, EC 2.7.7.24
   dTTP + D-Glucose 1-phosphate + proton → dTDP-glucose(2-) + Diphosphate  (cytosol)
   Genes: WP_000676080.1 or SEEE3407_RS24805 or SEEE3407_RS27870 or WP_000857535.1

5. DTDPglucose 4, 6-Dehydratase, EC 4.2.1.46
   dTDP-glucose(2-) → dTDP-4-dehydro-6-deoxy-alpha-D-glucose(2-) + Water  (cytosol)
   Genes: SEEE3407_RS24810 or WP_000697848.1 or SEEE3407_RS27835 or SEEE3407_RS27880 or WP_000822143.1

6. ATP:D-ribose-5-phosphate 1-phosphotransferase
   ATP + alpha-D-Ribose 5-phosphate ⇌ ADP + proton + D-Ribose 1,5-bisphosphate  (cytosol)
   Genes: SEEE3407_RS35215 or WP_000068095.1